Listeria_monocytogenes_4b_F2365 (opencobra/cobratoolbox): Aminosugar metabolism
Organism: Listeria monocytogenes ATCC 19115
11 reactions and 19 genes.

1. UDP-N-acetylglucosamine diphosphorylase, EC 2.7.7.23
   proton + UTP + N-Acetyl-D-glucosamine 1-phosphate → Diphosphate + UDP-N-acetyl-alpha-D-glucosamine(2-)  (cytosol)
   Genes: 265669.14.peg.210

2. UDP-N-acetylglucosamine 2-epimerase, EC 5.1.3.14
   UDP-N-acetyl-alpha-D-glucosamine(2-) ⇌ UDP-N-acetyl-D-mannosamine  (cytosol)
   Genes: 265669.14.peg.2500

3. beta-1,4-N-acetylmannosaminyltransferase
   Undecaprenyl diphospho N-acetyl-glucosamine + UDP-N-acetyl-D-mannosamine ⇌ proton + UDP + N-Acetyl-beta-D-mannosaminyl-1,4-N-acetyl-D- glucosaminyldiphosphoundecaprenol  (cytosol)
   Genes: 265669.14.peg.2483

4. UDP-N-acetyl-D-glucosamine 2-epimerase (Hydrolysis), EC 3.2.1.183, 5.1.3.14, 5.1.3.7
   Water + UDP-N-acetyl-alpha-D-glucosamine(2-) ⇌ proton + UDP + N-acetyl-D-mannosamine  (cytosol)
   Genes: 265669.14.peg.2500

5. N-acetyl-D-mannosamine kinase, EC 2.7.1.60
   ATP + N-acetyl-D-mannosamine → proton + ADP + N-acetyl-D-mannosamine 6-phosphate(2-)  (cytosol)
   Genes: 265669.14.peg.2772 or 265669.14.peg.2743

6. N-acetylmannosamine 6-phosphate epimerase, EC 5.1.3.9
   N-acetyl-D-mannosamine 6-phosphate(2-) ⇌ N-acetyl-D-glucosamine 6-phosphate(2-)  (cytosol)
   Genes: 265669.14.peg.2777

7. N-acetylglucosamine-6-phosphate deacetylase, EC 3.5.1.25
   Water + N-acetyl-D-glucosamine 6-phosphate(2-) → acetate + D-Glucosamine 6-phosphate  (cytosol)
   Genes: 265669.14.peg.970 or 265669.14.peg.2125

8. glucosamine-6-phosphate deaminase, EC 3.5.99.6
   Water + D-Glucosamine 6-phosphate → Ammonium + D-Fructose 6-phosphate  (cytosol)
   Genes: 265669.14.peg.891 or 265669.14.peg.971 or 265669.14.peg.2319 or 265669.14.peg.2697

9. glutamine-fructose-6-phosphate transaminase, EC 2.6.1.16
   L-glutamine + D-Fructose 6-phosphate → L-glutamate(1-) + D-Glucosamine 6-phosphate  (cytosol)
   Genes: 265669.14.peg.2006 or 265669.14.peg.2007 or 265669.14.peg.45 or 265669.14.peg.758

10. UDP-N-acetylglucosamine 4-epimerase, EC 5.1.3.2, 5.1.3.7
   UDP-N-acetyl-alpha-D-glucosamine(2-) ⇌ UDP-N-acetyl-D-galactosamine(2-)  (cytosol)
   Genes: 265669.14.peg.2439

11. UDP-N-acetylglucosamine 1-carboxyvinyltransferase (EC 2.5.1.7)
   UDP-N-acetyl-alpha-D-glucosamine(2-) + Phosphoenolpyruvate ⇌ hydrogenphosphate + UDP-N-acetyl-3-O-(1-carboxyvinyl)-D-glucosamine  (cytosol)
   Genes: 265669.14.peg.2488 or 265669.14.peg.2514